One subsystem of AGORA2 Enterococcus faecalis B2864, a genome-scale metabolic model of Enterococcus faecalis B2864, version 2.01: 109 reactions and 6 genes.

reaction | equation | compartment | EC | gene rule | PMID
2-methylpropionyl-ACPmalonyl-[acyl-carrier-protein] C-acyltransferase (decarboxylating) | 2-methylpropionyl-ACP,isobutyryl-ACP + H+ + Malonyl-[acyl-carrier protein] -> 4-methyl-3-oxo-pentanoyl-ACP + acyl carrier protein + CO2 | cytosol | 2.3.1.41 | SOQ_RS18250 and (SOQ_RS05600 or SOQ_RS18225) | -
4-methyl-3-oxo-pentanoyl-ACPNADP+ oxidoreductase | 4-methyl-3-oxo-pentanoyl-ACP + H+ + NADPH <-> 4-methyl-3-hydroxy-pentanoyl-ACP + NADP+ | cytosol | 1.1.1.100 | SOQ_RS18230 | -
3-methylbutanoyl-ACPmalonyl-[acyl-carrier-protein] C-acyltransferase (decarboxylating) | 3-methylbutanoyl-ACP,isovaleryl-ACP + H+ + Malonyl-[acyl-carrier protein] -> 5-methyl-3-oxo-hexanoyl-ACP + acyl carrier protein + CO2 | cytosol | 2.3.1.41 | (SOQ_RS18225 or SOQ_RS05600) and SOQ_RS18250 | -
5-methyl-3-oxo-hexanoyl-ACPNADP+ oxidoreductase | 5-methyl-3-oxo-hexanoyl-ACP + H+ + NADPH <-> 5-methyl-3-hydroxy-hexanoyl-ACP + NADP+ | cytosol | 1.1.1.100 | SOQ_RS18230 | -
5-methyl-3-hydroxy-hexanoyl-ACP hydro-lyase | 5-methyl-3-hydroxy-hexanoyl-ACP -> 5-methyl-trans-hex-2-enoyl-ACP + H2O | cytosol | 4.2.1.59 | - | -
5-methyl-trans-hex-2-enoyl-ACPNAD+ oxidoreductase (A-specific) | 5-methyl-trans-hex-2-enoyl-ACP + H+ + NADH -> 5-methyl-hexanoyl-ACP + NAD+ | cytosol | 1.3.1.9 | SOQ_RS05595 | -
5-methyl-hexanoyl-ACPmalonyl-[acyl-carrier-protein] C-acyltransferase (decarboxylating) | 5-methyl-hexanoyl-ACP + H+ + Malonyl-[acyl-carrier protein] -> 7-methyl-3-oxo-octanoyl-ACP + acyl carrier protein + CO2 | cytosol | 2.3.1.41 | (SOQ_RS05600 or SOQ_RS18225) and SOQ_RS18250 | -
7-methyl-3-oxo-octanoyl-ACPNADP+ oxidoreductase | 7-methyl-3-oxo-octanoyl-ACP + H+ + NADPH <-> 7-methyl-3-hydroxy-octanoyl-ACP + NADP+ | cytosol | 1.1.1.100 | SOQ_RS18230 | -
7-methyl-3-hydroxy-octanoyl-ACP hydro-lyase | 7-methyl-3-hydroxy-octanoyl-ACP -> 7-methyl-trans-oct-2-enoyl-ACP + H2O | cytosol | 4.2.1.59 | - | -
7-methyl-trans-oct-2-enoyl-ACPNAD+ oxidoreductase (A-specific) | 7-methyl-trans-oct-2-enoyl-ACP + H+ + NADH -> 7-methyl-octanoyl-ACP + NAD+ | cytosol | 1.3.1.9 | SOQ_RS05595 | -
7-methyl-octanoyl-ACPmalonyl-[acyl-carrier-protein] C-acyltransferase (decarboxylating) | 7-methyl-octanoyl-ACP + H+ + Malonyl-[acyl-carrier protein] -> 9-methyl-3-oxo-decanoyl-ACP + acyl carrier protein + CO2 | cytosol | 2.3.1.41 | (SOQ_RS18225 or SOQ_RS05600) and SOQ_RS18250 | -
9-methyl-3-oxo-decanoyl-ACPNADP+ oxidoreductase | 9-methyl-3-oxo-decanoyl-ACP + H+ + NADPH <-> 9-methyl-3-hydroxy-decanoyl-ACP + NADP+ | cytosol | 1.1.1.100 | SOQ_RS18230 | -
9-methyl-3-hydroxy-decanoyl-ACP hydro-lyase | 9-methyl-3-hydroxy-decanoyl-ACP -> 9-methyl-trans-dec-2-enoyl-ACP + H2O | cytosol | 4.2.1.59 | - | -
9-methyl-trans-dec-2-enoyl-ACPNAD+ oxidoreductase (A-specific) | 9-methyl-trans-dec-2-enoyl-ACP + H+ + NADH -> 9-methyl-decanoyl-ACP + NAD+ | cytosol | 1.3.1.9 | SOQ_RS05595 | -
9-methyl-decanoyl-ACPmalonyl-[acyl-carrier-protein] C-acyltransferase (decarboxylating) | 9-methyl-decanoyl-ACP + H+ + Malonyl-[acyl-carrier protein] -> 11-methyl-3-oxo-dodecanoyl-ACP + acyl carrier protein + CO2 | cytosol | 2.3.1.41 | (SOQ_RS05600 or SOQ_RS18225) and SOQ_RS18250 | -
11-methyl-3-oxo-dodecanoyl-ACPNADP+ oxidoreductase | 11-methyl-3-oxo-dodecanoyl-ACP + H+ + NADPH <-> 11-methyl-3-hydroxy-dodecanoyl-ACP + NADP+ | cytosol | 1.1.1.100 | SOQ_RS18230 | -
11-methyl-3-hydroxy-dodecanoyl-ACP hydro-lyase | 11-methyl-3-hydroxy-dodecanoyl-ACP -> 11-methyl-trans-dodec-2-enoyl-ACP + H2O | cytosol | 4.2.1.59 | - | -
11-methyl-trans-dodec-2-enoyl-ACPNAD+ oxidoreductase (A-specific) | 11-methyl-trans-dodec-2-enoyl-ACP + H+ + NADH -> 11-methyl-dodecanoyl-ACP + NAD+ | cytosol | 1.3.1.9 | SOQ_RS05595 | -
11-methyl-dodecanoyl-ACPmalonyl-[acyl-carrier-protein] C-acyltransferase (decarboxylating) | 11-methyl-dodecanoyl-ACP + H+ + Malonyl-[acyl-carrier protein] -> 13-methyl-3-oxo-tetra-decanoyl-ACP + acyl carrier protein + CO2 | cytosol | 2.3.1.41 | SOQ_RS18250 and (SOQ_RS05600 or SOQ_RS18225) | -
13-methyl-3-oxo-tetra-decanoyl-ACPNADP+ oxidoreductase | 13-methyl-3-oxo-tetra-decanoyl-ACP + H+ + NADPH <-> 13-methyl-3-hydroxy-tetra-decanoyl-ACP + NADP+ | cytosol | 1.1.1.100 | SOQ_RS18230 | -
13-methyl-3-hydroxy-tetra-decanoyl-ACP hydro-lyase | 13-methyl-3-hydroxy-tetra-decanoyl-ACP -> 13-methyl-trans-tetra-dec-2-enoyl-ACP + H2O | cytosol | 4.2.1.59 | - | -
13-methyl-trans-tetra-dec-2-enoyl-ACPNAD+ oxidoreductase (A-specific) | 13-methyl-trans-tetra-dec-2-enoyl-ACP + H+ + NADH -> 13-methyl-tetra-decanoyl-ACP + NAD+ | cytosol | 1.3.1.9 | SOQ_RS05595 | -
13-methyl-tetra-decanoyl-ACPmalonyl-[acyl-carrier-protein] C-acyltransferase (decarboxylating) | 13-methyl-tetra-decanoyl-ACP + H+ + Malonyl-[acyl-carrier protein] -> 15-methyl-3-oxo-hexa-decanoyl-ACP + acyl carrier protein + CO2 | cytosol | 2.3.1.41 | SOQ_RS18250 and (SOQ_RS18225 or SOQ_RS05600) | -
15-methyl-3-oxo-hexa-decanoyl-ACPNADP+ oxidoreductase | 15-methyl-3-oxo-hexa-decanoyl-ACP + H+ + NADPH <-> 15-methyl-3-hydroxy-hexa-decanoyl-ACP + NADP+ | cytosol | 1.1.1.100 | SOQ_RS18230 | -
15-methyl-3-hydroxy-hexa-decanoyl-ACP hydro-lyase | 15-methyl-3-hydroxy-hexa-decanoyl-ACP -> 15-methyl-trans-hexa-dec-2-enoyl-ACP + H2O | cytosol | 4.2.1.59 | - | -
15-methyl-trans-hexa-dec-2-enoyl-ACPNAD+ oxidoreductase (A-specific) | 15-methyl-trans-hexa-dec-2-enoyl-ACP + H+ + NADH -> 15-methyl-hexa-decanoyl-ACP + NAD+ | cytosol | 1.3.1.9 | SOQ_RS05595 | -
4-methyl-3-oxo-hexanoyl-ACPmalonyl-[acyl-carrier-protein] C-acyltransferase (decarboxylating) | 2-methylbutanoyl-ACP,2-methylbutyryl-ACP + H+ + Malonyl-[acyl-carrier protein] -> 4-methyl-3-oxo-hexanoyl-ACP + acyl carrier protein + CO2 | cytosol | 2.3.1.41 | SOQ_RS18250 and (SOQ_RS18225 or SOQ_RS05600) | -
4-methyl-3-oxo-hexanoyl-ACPNADP+ oxidoreductase | 4-methyl-3-oxo-hexanoyl-ACP + H+ + NADPH <-> 4-methyl-3-hydroxy-hexanoyl-ACP + NADP+ | cytosol | 1.1.1.100 | SOQ_RS18230 | -
4-methyl-3-hydroxy-hexanoyl-ACP hydro-lyase | 4-methyl-3-hydroxy-hexanoyl-ACP -> 4-methyl-trans-hex-2-enoyl-ACP + H2O | cytosol | 4.2.1.59 | - | -
4-methyl-trans-hex-2-enoyl-ACPNAD+ oxidoreductase (A-specific) | 4-methyl-trans-hex-2-enoyl-ACP + H+ + NADH -> 4-methyl-hexanoyl-ACP + NAD+ | cytosol | 1.3.1.9 | SOQ_RS05595 | -
4-methyl-hexanoyl-ACPmalonyl-[acyl-carrier-protein] C-acyltransferase (decarboxylating) | 4-methyl-hexanoyl-ACP + H+ + Malonyl-[acyl-carrier protein] -> 6-methyl-3-oxo-octanoyl-ACP + acyl carrier protein + CO2 | cytosol | 2.3.1.41 | SOQ_RS18250 and (SOQ_RS18225 or SOQ_RS05600) | -
6-methyl-3-oxo-octanoyl-ACPNADP+ oxidoreductase | 6-methyl-3-oxo-octanoyl-ACP + H+ + NADPH <-> 6-methyl-3-hydroxy-octanoyl-ACP + NADP+ | cytosol | 1.1.1.100 | SOQ_RS18230 | -
6-methyl-3-hydroxy-octanoyl-ACP hydro-lyase | 6-methyl-3-hydroxy-octanoyl-ACP -> 6-methyl-trans-oct-2-enoyl-ACP + H2O | cytosol | 4.2.1.59 | - | -
6-methyl-trans-oct-2-enoyl-ACPNAD+ oxidoreductase (A-specific) | 6-methyl-trans-oct-2-enoyl-ACP + H+ + NADH -> 6-methyl-octanoyl-ACP + NAD+ | cytosol | 1.3.1.9 | SOQ_RS05595 | -
6-methyl-octanoyl-ACPmalonyl-[acyl-carrier-protein] C-acyltransferase (decarboxylating) | 6-methyl-octanoyl-ACP + H+ + Malonyl-[acyl-carrier protein] -> 8-methyl-3-oxo-decanoyl-ACP + acyl carrier protein + CO2 | cytosol | 2.3.1.41 | (SOQ_RS18225 or SOQ_RS05600) and SOQ_RS18250 | -
8-methyl-3-oxo-decanoyl-ACPNADP+ oxidoreductase | 8-methyl-3-oxo-decanoyl-ACP + H+ + NADPH <-> 8-methyl-3-hydroxy-decanoyl-ACP + NADP+ | cytosol | 1.1.1.100 | SOQ_RS18230 | -
8-methyl-3-hydroxy-decanoyl-ACP hydro-lyase | 8-methyl-3-hydroxy-decanoyl-ACP -> 8-methyl-trans-dec-2-enoyl-ACP + H2O | cytosol | 4.2.1.59 | - | -
8-methyl-trans-dec-2-enoyl-ACPNAD+ oxidoreductase (A-specific) | 8-methyl-trans-dec-2-enoyl-ACP + H+ + NADH -> 8-methyl-decanoyl-ACP + NAD+ | cytosol | 1.3.1.9 | SOQ_RS05595 | -
8-methyl-decanoyl-ACPmalonyl-[acyl-carrier-protein] C-acyltransferase (decarboxylating) | 8-methyl-decanoyl-ACP + H+ + Malonyl-[acyl-carrier protein] -> 10-methyl-3-oxo-dodecanoyl-ACP + acyl carrier protein + CO2 | cytosol | 2.3.1.41 | SOQ_RS18250 and (SOQ_RS18225 or SOQ_RS05600) | -
10-methyl-3-oxo-dodecanoyl-ACPNADP+ oxidoreductase | 10-methyl-3-oxo-dodecanoyl-ACP + H+ + NADPH <-> 10-methyl-3-hydroxy-dodecanoyl-ACP + NADP+ | cytosol | 1.1.1.100 | SOQ_RS18230 | -
10-methyl-3-hydroxy-dodecanoyl-ACP hydro-lyase | 10-methyl-3-hydroxy-dodecanoyl-ACP -> 10-methyl-trans-dodec-2-enoyl-ACP + H2O | cytosol | 4.2.1.59 | - | -
10-methyl-trans-dodec-2-enoyl-ACPNAD+ oxidoreductase (A-specific) | 10-methyl-trans-dodec-2-enoyl-ACP + H+ + NADH -> 10-methyl-dodecanoyl-ACP + NAD+ | cytosol | 1.3.1.9 | SOQ_RS05595 | -
10-methyl-dodecanoyl-ACPmalonyl-[acyl-carrier-protein] C-acyltransferase (decarboxylating) | 10-methyl-dodecanoyl-ACP + H+ + Malonyl-[acyl-carrier protein] -> 12-methyl-3-oxo-tetra-decanoyl-ACP + acyl carrier protein + CO2 | cytosol | 2.3.1.41 | (SOQ_RS18225 or SOQ_RS05600) and SOQ_RS18250 | -
12-methyl-3-oxo-tetra-decanoyl-ACPNADP+ oxidoreductase | 12-methyl-3-oxo-tetra-decanoyl-ACP + H+ + NADPH <-> 12-methyl-3-hydroxy-tetra-decanoyl-ACP + NADP+ | cytosol | 1.1.1.100 | SOQ_RS18230 | -
12-methyl-3-hydroxy-tetra-decanoyl-ACP hydro-lyase | 12-methyl-3-hydroxy-tetra-decanoyl-ACP -> 12-methyl-trans-tetra-dec-2-enoyl-ACP + H2O | cytosol | 4.2.1.59 | - | -
12-methyl-trans-tetra-dec-2-enoyl-ACPNAD+ oxidoreductase (A-specific) | 12-methyl-trans-tetra-dec-2-enoyl-ACP + H+ + NADH -> 12-methyl-tetra-decanoyl-ACP + NAD+ | cytosol | 1.3.1.9 | SOQ_RS05595 | -
12-methyl-tetra-decanoyl-ACPmalonyl-[acyl-carrier-protein] C-acyltransferase (decarboxylating) | 12-methyl-tetra-decanoyl-ACP + H+ + Malonyl-[acyl-carrier protein] -> 14-methyl-3-oxo-hexa-decanoyl-ACP + acyl carrier protein + CO2 | cytosol | 2.3.1.41 | (SOQ_RS05600 or SOQ_RS18225) and SOQ_RS18250 | -
14-methyl-3-oxo-hexa-decanoyl-ACPNADP+ oxidoreductase | 14-methyl-3-oxo-hexa-decanoyl-ACP + H+ + NADPH <-> 14-methyl-3-hydroxy-hexa-decanoyl-ACP + NADP+ | cytosol | 1.1.1.100 | SOQ_RS18230 | -
14-methyl-3-hydroxy-hexa-decanoyl-ACP hydro-lyase | 14-methyl-3-hydroxy-hexa-decanoyl-ACP -> 14-methyl-trans-hexa-dec-2-enoyl-ACP + H2O | cytosol | 4.2.1.59 | - | -
14-methyl-trans-hexa-dec-2-enoyl-ACPNAD+ oxidoreductase (A-specific) | 14-methyl-trans-hexa-dec-2-enoyl-ACP + H+ + NADH -> 14-methyl-hexa-decanoyl-ACP + NAD+ | cytosol | 1.3.1.9 | SOQ_RS05595 | -
10-methyl-trans-undec-2-enoyl-ACPNAD+ oxidoreductase (A-specific) | 10-methyl-trans-undec-2-enoyl-ACP + H+ + NADH -> 10-methyl-undecanoyl-ACP + NAD+ | cytosol | 1.3.1.9 | SOQ_RS05595 | -
10-methyl-undecanoyl-ACPmalonyl-[acyl-carrier-protein] C-acyltransferase (decarboxylating) | 10-methyl-undecanoyl-ACP + H+ + Malonyl-[acyl-carrier protein] -> 12-methyl-3-oxo-tridecanoyl-ACP + acyl carrier protein + CO2 | cytosol | 2.3.1.41 | (SOQ_RS18225 or SOQ_RS05600) and SOQ_RS18250 | -
12-methyl-3-oxo-tridecanoyl-ACPNADP+ oxidoreductase | 12-methyl-3-oxo-tridecanoyl-ACP + H+ + NADPH <-> 12-methyl-3-hydroxy-tridecanoyl-ACP + NADP+ | cytosol | 1.1.1.100 | SOQ_RS18230 | -
12-methyl-trans-tridec-2-enoyl-ACPNAD+ oxidoreductase (A-specific) | 12-methyl-trans-tridec-2-enoyl-ACP + H+ + NADH -> 12-methyl-tridecanoyl-ACP + NAD+ | cytosol | 1.3.1.9 | SOQ_RS05595 | -
12-methyl-tridecanoyl-ACPmalonyl-[acyl-carrier-protein] C-acyltransferase (decarboxylating) | 12-methyl-tridecanoyl-ACP + H+ + Malonyl-[acyl-carrier protein] -> 14-methyl-3-oxo-pentadecanoyl-ACP + acyl carrier protein + CO2 | cytosol | 2.3.1.41 | (SOQ_RS18225 or SOQ_RS05600) and SOQ_RS18250 | -
14-methyl-3-oxo-pentadecanoyl-ACPNADP+ oxidoreductase | 14-methyl-3-oxo-pentadecanoyl-ACP + H+ + NADPH <-> 14-methyl-3-hydroxy-pentadecanoyl-ACP + NADP+ | cytosol | 1.1.1.100 | SOQ_RS18230 | -
14-methyl-trans-pentadec-2-enoyl-ACPNAD+ oxidoreductase (A-specific) | 14-methyl-trans-pentadec-2-enoyl-ACP + H+ + NADH -> 14-methyl-pentadecanoyl-ACP + NAD+ | cytosol | 1.3.1.9 | SOQ_RS05595 | -
4-methyl-trans-pent-2-enoyl-ACPNAD+ oxidoreductase (A-specific) | 4-methyl-trans-pent-2-enoyl-ACP + H+ + NADH -> 4-methyl-pentanoyl-ACP + NAD+ | cytosol | 1.3.1.9 | SOQ_RS05595 | -
4-methyl-pentanoyl-ACPmalonyl-[acyl-carrier-protein] C-acyltransferase (decarboxylating) | 4-methyl-pentanoyl-ACP + H+ + Malonyl-[acyl-carrier protein] -> 6-methyl-3-oxo-heptanoyl-ACP + acyl carrier protein + CO2 | cytosol | 2.3.1.41 | (SOQ_RS18225 or SOQ_RS05600) and SOQ_RS18250 | -
6-methyl-3-oxo-heptanoyl-ACPNADP+ oxidoreductase | 6-methyl-3-oxo-heptanoyl-ACP + H+ + NADPH <-> 6-methyl-3-hydroxy-heptanoyl-ACP + NADP+ | cytosol | 1.1.1.100 | SOQ_RS18230 | -
6-methyl-trans-hept-2-enoyl-ACPNAD+ oxidoreductase (A-specific) | 6-methyl-trans-hept-2-enoyl-ACP + H+ + NADH -> 6-methyl-heptanoyl-ACP + NAD+ | cytosol | 1.3.1.9 | SOQ_RS05595 | -
6-methyl-heptanoyl-ACPmalonyl-[acyl-carrier-protein] C-acyltransferase (decarboxylating) | 6-methyl-heptanoyl-ACP + H+ + Malonyl-[acyl-carrier protein] -> 8-methyl-3-oxo-nonanoyl-ACP + acyl carrier protein + CO2 | cytosol | 2.3.1.41 | (SOQ_RS05600 or SOQ_RS18225) and SOQ_RS18250 | -
8-methyl-3-oxo-nonanoyl-ACPNADP+ oxidoreductase | 8-methyl-3-oxo-nonanoyl-ACP + H+ + NADPH <-> 8-methyl-3-hydroxy-nonanoyl-ACP + NADP+ | cytosol | 1.1.1.100 | SOQ_RS18230 | -
8-methyl-trans-non-2-enoyl-ACPNAD+ oxidoreductase (A-specific) | 8-methyl-trans-non-2-enoyl-ACP + H+ + NADH -> 8-methyl-nonanoyl-ACP + NAD+ | cytosol | 1.3.1.9 | SOQ_RS05595 | -
8-methyl-nonanoyl-ACPmalonyl-[acyl-carrier-protein] C-acyltransferase (decarboxylating) | 8-methyl-nonanoyl-ACP + H+ + Malonyl-[acyl-carrier protein] -> 10-methyl-3-oxo-undecanoyl-ACP + acyl carrier protein + CO2 | cytosol | 2.3.1.41 | (SOQ_RS05600 or SOQ_RS18225) and SOQ_RS18250 | -
10-methyl-3-oxo-undecanoyl-ACPNADP+ oxidoreductase | 10-methyl-3-oxo-undecanoyl-ACP + H+ + NADPH <-> 10-methyl-3-hydroxy-undecanoyl-ACP + NADP+ | cytosol | 1.1.1.100 | SOQ_RS18230 | -
Fatty-Acid- Coenzyme A Ligase (Tetradecanoate) | ATP + CoA + tetradecanoate (n-C14:0) -> AMP + Diphosphate + Tetradecanoyl-CoA (n-C14:0CoA) | cytosol | 6.2.1.3 | SOQ_RS06410 | -
C160 Fatty Acid Activation | ATP + CoA + Hexadecanoate (n-C16:0) -> AMP + Palmitoyl-CoA (n-C16:0CoA) + Diphosphate | cytosol | 6.2.1.3 | SOQ_RS06410 | -
Fatty-Acid- Coenzyme A Ligase (Hexadecenoate) | ATP + CoA + Hexadecenoate (n-C16:1) <-> AMP + Hexadecenoyl-CoA (n-C16:1CoA) + Diphosphate | cytosol | - | SOQ_RS06410 | -
C180 Fatty Acid Activation | ATP + CoA + octadecanoate (n-C18:0) -> AMP + Diphosphate + Stearoyl-CoA (n-C18:0CoA) | cytosol | 6.2.1.3 | SOQ_RS06410 | -
C181 Fatty Acid Activation | ATP + CoA + octadecenoate (n-C18:1) -> AMP + Octadecenoyl-CoA (n-C18:1CoA) + Diphosphate | cytosol | 6.2.1.3 | SOQ_RS06410 | -
fatty-acid--CoA ligase (ANTEISO15) | ATP + CoA + Fatty acid (Anteiso-C15:0) <-> fa4coa,Anteiso-C15:0 CoA Anteisopentadecanoyl-CoA + AMP + Diphosphate | cytosol | 6.2.1.3 | SOQ_RS06410 | -
fatty-acid--CoA ligase (ANTEISO17) | ATP + CoA + Fatty acid (Anteiso-C17:0) <-> fa12coa,Anteiso-C17:0 CoA Anteisoheptadecanoyl-CoA + AMP + Diphosphate | cytosol | 6.2.1.3 | SOQ_RS06410 | -
fatty-acid--CoA ligase (ISO14) | ATP + CoA + Fatty acid (Iso-C14:0) <-> AMP + fa1coa,Iso-C14:0 CoA Isotetradecanoyl-CoA + Diphosphate | cytosol | 6.2.1.3 | SOQ_RS06410 | -
fatty-acid--CoA ligase (ISO15) | ATP + CoA + Fatty acid (Iso-C15:0) <-> AMP + fa3coa,Iso-C15:0 CoA Isopentadecanoyl-CoA + Diphosphate | cytosol | 6.2.1.3 | SOQ_RS06410 | -
fatty-acid--CoA ligase (ISO16) | ATP + CoA + Fatty acid (iso-C16:0) <-> AMP + fa6coa,Iso-C16:0 CoA Isohexadecanoyl-CoA + Diphosphate | cytosol | 6.2.1.3 | SOQ_RS06410 | -
fatty-acid--CoA ligase (ISO17) | ATP + CoA + Fatty acid (Iso-C17:0) <-> AMP + fa11coa, Iso-C17:0 CoA Isoheptadecanoyl-CoA + Diphosphate | cytosol | 6.2.1.3 | SOQ_RS06410 | -
beta-ketoacyl-ACP synthase | Acetyl-ACP + H+ + Malonyl-[acyl-carrier protein] -> acyl carrier protein + Acetoacetyl-ACP + CO2 | cytosol | 2.3.1.41 | (SOQ_RS05600 or SOQ_RS18225) and SOQ_RS18250 | -
3-oxoacyl-[acyl-carrier-protein] reductase (n-C4:0) | Acetoacetyl-ACP + H+ + NADPH <-> (3R)-3-Hydroxyacyl-[acyl-carrier protein] + NADP+ | cytosol | 1.1.1.100 | SOQ_RS18230 | -
3-hydroxyacyl-[acyl-carrier-protein] dehydratase (n-C4:0) | (3R)-3-Hydroxyacyl-[acyl-carrier protein] -> But-2-enoyl-[acyl-carrier protein] + H2O | cytosol | 4.2.1.59 | - | -
enoyl-[acyl-carrier-protein] reductase (NADH) (n-C4:0) | But-2-enoyl-[acyl-carrier protein] + H+ + NADH -> Butyryl-ACP (n-C4:0ACP) + NAD+ | cytosol | 1.3.1.9 | SOQ_RS05595 | -
3-oxoacyl-[acyl-carrier-protein] synthase (n-C6:0) | Butyryl-ACP (n-C4:0ACP) + H+ + Malonyl-[acyl-carrier protein] -> 3-Oxohexanoyl-[acyl-carrier protein] + acyl carrier protein + CO2 | cytosol | 2.3.1.41 | SOQ_RS18250 and (SOQ_RS05600 or SOQ_RS18225) | -
3-oxoacyl-[acyl-carrier-protein] reductase (n-C6:0) | 3-Oxohexanoyl-[acyl-carrier protein] + H+ + NADPH <-> (R)-3-Hydroxyhexanoyl-[acyl-carrier protein] + NADP+ | cytosol | 1.1.1.100 | SOQ_RS18230 | -
3-hydroxyacyl-[acyl-carrier-protein] dehydratase (n-C6:0) | (R)-3-Hydroxyhexanoyl-[acyl-carrier protein] -> H2O + trans-Hex-2-enoyl-[acyl-carrier protein] | cytosol | 4.2.1.59 | - | -
enoyl-[acyl-carrier-protein] reductase (NADH) (n-C6:0) | H+ + NADH + trans-Hex-2-enoyl-[acyl-carrier protein] -> Hexanoyl-ACP (n-C6:0ACP) + NAD+ | cytosol | 1.3.1.9 | SOQ_RS05595 | -
3-oxoacyl-[acyl-carrier-protein] synthase (n-C8:0) | H+ + Hexanoyl-ACP (n-C6:0ACP) + Malonyl-[acyl-carrier protein] -> 3-Oxooctanoyl-[acyl-carrier protein] + acyl carrier protein + CO2 | cytosol | 2.3.1.41 | SOQ_RS18250 and (SOQ_RS05600 or SOQ_RS18225) | -
3-oxoacyl-[acyl-carrier-protein] reductase (n-C8:0) | 3-Oxooctanoyl-[acyl-carrier protein] + H+ + NADPH <-> (R)-3-Hydroxyoctanoyl-[acyl-carrier protein] + NADP+ | cytosol | 1.1.1.100 | SOQ_RS18230 | -
3-hydroxyacyl-[acyl-carrier-protein] dehydratase (n-C8:0) | (R)-3-Hydroxyoctanoyl-[acyl-carrier protein] -> H2O + trans-Oct-2-enoyl-[acyl-carrier protein] | cytosol | 4.2.1.59 | - | -
enoyl-[acyl-carrier-protein] reductase (NADH) (n-C8:0) | H+ + NADH + trans-Oct-2-enoyl-[acyl-carrier protein] -> NAD+ + Octanoyl-ACP (n-C8:0ACP) | cytosol | 1.3.1.9 | SOQ_RS05595 | -
3-oxoacyl-[acyl-carrier-protein] synthase (n-C10:0) | H+ + Malonyl-[acyl-carrier protein] + Octanoyl-ACP (n-C8:0ACP) -> 3-Oxodecanoyl-[acyl-carrier protein] + acyl carrier protein + CO2 | cytosol | 2.3.1.41 | SOQ_RS18250 and (SOQ_RS18225 or SOQ_RS05600) | -
3-oxoacyl-[acyl-carrier-protein] reductase (n-C10:0) | 3-Oxodecanoyl-[acyl-carrier protein] + H+ + NADPH <-> (R)-3-Hydroxydecanoyl-[acyl-carrier protein] + NADP+ | cytosol | 1.1.1.100 | SOQ_RS18230 | -
3-hydroxyacyl-[acyl-carrier-protein] dehydratase (n-C10:0) | (R)-3-Hydroxydecanoyl-[acyl-carrier protein] -> H2O + trans-Dec-2-enoyl-[acyl-carrier protein] | cytosol | 4.2.1.59 | - | -
enoyl-[acyl-carrier-protein] reductase (NADH) (n-C10:0) | H+ + NADH + trans-Dec-2-enoyl-[acyl-carrier protein] -> Decanoyl-ACP (n-C10:0ACP) + NAD+ | cytosol | 1.3.1.9 | SOQ_RS05595 | -
3-oxoacyl-[acyl-carrier-protein] synthase (n-C12:0) | Decanoyl-ACP (n-C10:0ACP) + H+ + Malonyl-[acyl-carrier protein] -> 3-Oxododecanoyl-[acyl-carrier protein] + acyl carrier protein + CO2 | cytosol | 2.3.1.41 | SOQ_RS18250 and (SOQ_RS05600 or SOQ_RS18225) | -
3-oxoacyl-[acyl-carrier-protein] reductase (n-C12:0) | 3-Oxododecanoyl-[acyl-carrier protein] + H+ + NADPH <-> (R)-3-Hydroxydodecanoyl-[acyl-carrier protein] + NADP+ | cytosol | 1.1.1.100 | SOQ_RS18230 | -
3-hydroxyacyl-[acyl-carrier-protein] dehydratase (n-C12:0) | (R)-3-Hydroxydodecanoyl-[acyl-carrier protein] -> H2O + trans-Dodec-2-enoyl-[acyl-carrier protein] | cytosol | 4.2.1.59 | - | -
enoyl-[acyl-carrier-protein] reductase (NADH) (n-C12:0) | H+ + NADH + trans-Dodec-2-enoyl-[acyl-carrier protein] -> Dodecanoyl-ACP (n-C12:0ACP) + NAD+ | cytosol | 1.3.1.9 | SOQ_RS05595 | -
3-oxoacyl-[acyl-carrier-protein] synthase (n-C14:0) | Dodecanoyl-ACP (n-C12:0ACP) + H+ + Malonyl-[acyl-carrier protein] -> 3-Oxotetradecanoyl-[acyl-carrier protein] + acyl carrier protein + CO2 | cytosol | 2.3.1.41 | (SOQ_RS05600 or SOQ_RS18225) and SOQ_RS18250 | -
3-oxoacyl-[acyl-carrier-protein] reductase (n-C14:0) | 3-Oxotetradecanoyl-[acyl-carrier protein] + H+ + NADPH <-> (R)-3-Hydroxytetradecanoyl-[acyl-carrier protein] + NADP+ | cytosol | 1.1.1.100 | SOQ_RS18230 | -
3-hydroxyacyl-[acyl-carrier-protein] dehydratase (n-C14:0) | (R)-3-Hydroxytetradecanoyl-[acyl-carrier protein] -> H2O + trans-Tetradec-2-enoyl-[acyl-carrier protein] | cytosol | 4.2.1.59 | - | -
enoyl-[acyl-carrier-protein] reductase (NADH) (n-C14:0) | H+ + NADH + trans-Tetradec-2-enoyl-[acyl-carrier protein] -> Myristoyl-ACP (n-C14:0ACP) + NAD+ | cytosol | 1.3.1.9 | SOQ_RS05595 | -
3-oxoacyl-[acyl-carrier-protein] synthase (n-C16:0) | H+ + Malonyl-[acyl-carrier protein] + Myristoyl-ACP (n-C14:0ACP) -> 3-Oxohexadecanoyl-[acyl-carrier protein] + acyl carrier protein + CO2 | cytosol | 2.3.1.41 | SOQ_RS18250 and (SOQ_RS18225 or SOQ_RS05600) | -
3-oxoacyl-[acyl-carrier-protein] reductase (n-C16:0) | 3-Oxohexadecanoyl-[acyl-carrier protein] + H+ + NADPH <-> R-3-hydroxypalmitoyl-[acyl-carrier protein] + NADP+ | cytosol | 1.1.1.100 | SOQ_RS18230 | -
3-hydroxyacyl-[acyl-carrier-protein] dehydratase (n-C16:0) | R-3-hydroxypalmitoyl-[acyl-carrier protein] -> H2O + trans-Hexadec-2-enoyl-[acyl-carrier protein] | cytosol | 4.2.1.59 | - | -
enoyl-[acyl-carrier-protein] reductase (NADH) (n-C16:0) | H+ + NADH + trans-Hexadec-2-enoyl-[acyl-carrier protein] -> NAD+ + Palmitoyl-ACP (n-C16:0ACP) | cytosol | 1.3.1.9 | SOQ_RS05595 | -
3-oxoacyl-[acyl-carrier-protein] synthase (n-C18:0) | H+ + Malonyl-[acyl-carrier protein] + Palmitoyl-ACP (n-C16:0ACP) -> 3-Oxooctadecanoyl-[acyl-carrier protein] + acyl carrier protein + CO2 | cytosol | 2.3.1.41 | SOQ_RS18250 and (SOQ_RS18225 or SOQ_RS05600) | -
3-oxoacyl-[acyl-carrier-protein] reductase (n-C18:0) | 3-Oxooctadecanoyl-[acyl-carrier protein] + H+ + NADPH <-> (R)-3-Hydroxyoctadecanoyl-[acyl-carrier protein] + NADP+ | cytosol | 1.1.1.100 | SOQ_RS18230 | -
3-hydroxyacyl-[acyl-carrier-protein] dehydratase (n-C18:0) | (R)-3-Hydroxyoctadecanoyl-[acyl-carrier protein] -> H2O + trans-octadec-2-enoyl-[acyl-carrier protein] | cytosol | 4.2.1.59 | - | -
enoyl-[acyl-carrier-protein] reductase (NADH) (n-C18:0) | H+ + NADH + trans-octadec-2-enoyl-[acyl-carrier protein] -> NAD+ + Octadecanoyl-ACP (n-C18:0ACP) | cytosol | 1.3.1.9 | SOQ_RS05595 | -

Subsystem: Fatty acid synthesis